Cardiolipin Biosynthesis CL(16:1(11Z)/16:1(11Z)/16:1(11Z)/24:1(9Z)) (PW012643)

Organism: Saccharomyces cerevisiae S288C
Source: YMDB

Proteins:
Probable 1-acyl-sn-glycerol-3-phosphate acyltransferase (SLC1, YDL052C, P33333); Glycerol-3-phosphate O-acyltransferase 1 (GPT1, YBL011W, P32784); Glycerol-3-phosphate O-acyltransferase 2 (GPT2, YKR067W, P36148); Lysophospholipid acyltransferase (ALE1, YOR175C, Q08548); CDP-diacylglycerol--glycerol-3-phosphate 3-phosphatidyltransferase (PGS1, YCL004W, P25578); Phosphatidate cytidylyltransferase (CDS1, YBR029C, P38221); Cardiolipin synthase (CRD1, YDL142C, Q07560); Lipase 5 (TGL5, YOR081C, Q12043); Lipase 4 (TGL4, YKR089C, P36165); Phosphatidylglycerophosphatase GEP4, mitochondrial (GEP4, YHR100C, P38812); Taz1p (N1NWI7); Cld1p (N1P9W4); Mitochondrial distribution and morphology protein 35 (MDM35, YKL053C-A, O60200); Mitochondrial distribution and morphology protein 10 (MDM10, YAL010C, P18409); Maintenance of mitochondrial morphology protein 1 (MMM1, YLL006W, P41800); Mitochondrial distribution and morphology protein 34 (MDM34, YGL219C, P53083); Phosphatidate cytidylyltransferase, mitochondrial (TAM41, YGR046W, P53230); Protein UPS1, mitochondrial (UPS1, YLR193C, Q05776); Lysophosphatidic acid:oleoyl-CoA acyltransferase 1 (LOA1, YPR139C, Q06508); Mitochondrial distribution and morphology protein 12 (MDM12, YOL009C, Q92328)

Metabolites:
Coenzyme A; Glycerol 3-phosphate; Pyrophosphate; LPA(16:0/0:0); Cytidine triphosphate; Palmityl-CoA; Dihydroxyacetone phosphate; Cytidine monophosphate; NADPH; NADP; hexadec-2-enoyl-CoA; palmitoyl-CoA; hydron; water; phosphate; PA(16:0/16:1(9Z)); CL(16:1(11Z)/16:1(11Z)/16:1(11Z)/24:1(9Z)); 1-MLCL(0:0/16:0/16:0/16:0); 2-MLCL(16:0/16:0/16:0/0:0); CDP-DG(16:1(11Z)/16:1(11Z)); CDP-DG(16:1(11Z)/24:1(9Z)); PA(16:1(11Z)/16:1(11Z)); PGP(16:1(11Z)/16:1(11Z)); PG(16:1(11Z)/16:1(11Z)); Glycerone phosphate

Reactions of these enzymes among the pathway's metabolites:
1. PA(16:1(11Z)/16:1(11Z)) + Hydrogen Ion + Cytidine triphosphate => Pyrophosphate + CDP-DG(16:1(11Z)/16:1(11Z)); enzyme: Phosphatidate cytidylyltransferase (CDS1), Phosphatidate cytidylyltransferase, mitochondrial (TAM41)
2. CDP-DG(16:1(11Z)/16:1(11Z)) + Glycerol 3-phosphate => PGP(16:1(11Z)/16:1(11Z)) + Hydrogen Ion + Cytidine monophosphate; enzyme: CDP-diacylglycerol--glycerol-3-phosphate 3-phosphatidyltransferase (PGS1)
3. PGP(16:1(11Z)/16:1(11Z)) + Water => Phosphate + PG(16:1(11Z)/16:1(11Z)); enzyme: Phosphatidylglycerophosphatase GEP4, mitochondrial (GEP4)
4. PG(16:1(11Z)/16:1(11Z)) + CDP-DG(16:1(11Z)/24:1(9Z)) => Cytidine monophosphate + Hydrogen Ion + CL(16:1(11Z)/16:1(11Z)/16:1(11Z)/24:1(9Z)); enzyme: Cardiolipin synthase (CRD1)
5. CL(16:1(11Z)/16:1(11Z)/16:1(11Z)/24:1(9Z)) => 1-MLCL(0:0/16:0/16:0/16:0); enzyme: Cld1p (N1P9W4)
6. 2-MLCL(16:0/16:0/16:0/0:0) => CL(16:1(11Z)/16:1(11Z)/16:1(11Z)/24:1(9Z)); enzyme: Taz1p (N1NWI7)